AGORA2 Paenibacillus sp ICGEB2008: Plant polysaccharide degradation
Organism: Paenibacillus sp ICGEB2008
6 reactions and 22 genes.
Reactions are grouped by the subsystem they have in other AGORA2 strains.

reaction | equation | compartment | EC | gene rule | PMID
ARABASE3e: arabinotriose arabinosidase | Arabinotriose + 2 H2O -> 3 L-arabinose | extracellular | 3.2.1.55 | Paenibacillus_sp_ICGEB2008__.RAST.CDS.228 or Paenibacillus_sp_ICGEB2008__.RAST.CDS.3859 or Paenibacillus_sp_ICGEB2008__.RAST.CDS.229 or Paenibacillus_sp_ICGEB2008__.RAST.CDS.3191 | -
STYSGH: a-galactosidase (stachyose) | H2O + Stachyose <-> D-Galactose + Raffinose | cytoplasm | 3.2.1.22 | Paenibacillus_sp_ICGEB2008__.RAST.CDS.2307 or Paenibacillus_sp_ICGEB2008__.RAST.CDS.2308 or Paenibacillus_sp_ICGEB2008__.RAST.CDS.1317 or Paenibacillus_sp_ICGEB2008__.RAST.CDS.2135 or Paenibacillus_sp_ICGEB2008__.RAST.CDS.1280 or Paenibacillus_sp_ICGEB2008__.RAST.CDS.4944 or Paenibacillus_sp_ICGEB2008__.RAST.CDS.4249 | -
RAFGH: Raffinose galactohydrolase | H2O + Raffinose -> D-Galactose + Sucrose | cytoplasm | 3.2.1.22 | Paenibacillus_sp_ICGEB2008__.RAST.CDS.2135 or Paenibacillus_sp_ICGEB2008__.RAST.CDS.4944 or Paenibacillus_sp_ICGEB2008__.RAST.CDS.1280 or Paenibacillus_sp_ICGEB2008__.RAST.CDS.4249 or Paenibacillus_sp_ICGEB2008__.RAST.CDS.2307 or Paenibacillus_sp_ICGEB2008__.RAST.CDS.2308 or Paenibacillus_sp_ICGEB2008__.RAST.CDS.1317 | -
SUCR: sucrose hydrolyzing enzyme | H2O + Sucrose -> D-Fructose + D-glucose | cytoplasm | 3.2.1.26 | Paenibacillus_sp_ICGEB2008__.RAST.CDS.2694 | -
RAFH: raffinose hydrolyzing enzyme | H2O + Raffinose -> D-Fructose + Melibiose | cytoplasm | 3.2.1.26 | Paenibacillus_sp_ICGEB2008__.RAST.CDS.2241 or Paenibacillus_sp_ICGEB2008__.RAST.CDS.187 or Paenibacillus_sp_ICGEB2008__.RAST.CDS.2243 or Paenibacillus_sp_ICGEB2008__.RAST.CDS.4943 or Paenibacillus_sp_ICGEB2008__.RAST.CDS.2244 or Paenibacillus_sp_ICGEB2008__.RAST.CDS.2231 or Paenibacillus_sp_ICGEB2008__.RAST.CDS.103 or Paenibacillus_sp_ICGEB2008__.RAST.CDS.1307 or Paenibacillus_sp_ICGEB2008__.RAST.CDS.2242 or Paenibacillus_sp_ICGEB2008__.RAST.CDS.1306 | -
GALS3: a-galactosidase (melibiose) | H2O + Melibiose -> D-Galactose + D-glucose | cytoplasm | 3.2.1.22 | Paenibacillus_sp_ICGEB2008__.RAST.CDS.2135 or Paenibacillus_sp_ICGEB2008__.RAST.CDS.4944 or Paenibacillus_sp_ICGEB2008__.RAST.CDS.1280 or Paenibacillus_sp_ICGEB2008__.RAST.CDS.4249 or Paenibacillus_sp_ICGEB2008__.RAST.CDS.2307 or Paenibacillus_sp_ICGEB2008__.RAST.CDS.2308 or Paenibacillus_sp_ICGEB2008__.RAST.CDS.1317 | -

Genes: Paenibacillus_sp_ICGEB2008__.RAST.CDS.228, Paenibacillus_sp_ICGEB2008__.RAST.CDS.3859, Paenibacillus_sp_ICGEB2008__.RAST.CDS.229, Paenibacillus_sp_ICGEB2008__.RAST.CDS.3191, Paenibacillus_sp_ICGEB2008__.RAST.CDS.2135, Paenibacillus_sp_ICGEB2008__.RAST.CDS.4944, Paenibacillus_sp_ICGEB2008__.RAST.CDS.1280, Paenibacillus_sp_ICGEB2008__.RAST.CDS.4249, Paenibacillus_sp_ICGEB2008__.RAST.CDS.2307, Paenibacillus_sp_ICGEB2008__.RAST.CDS.2308, Paenibacillus_sp_ICGEB2008__.RAST.CDS.1317, Paenibacillus_sp_ICGEB2008__.RAST.CDS.2241, Paenibacillus_sp_ICGEB2008__.RAST.CDS.187, Paenibacillus_sp_ICGEB2008__.RAST.CDS.2243, Paenibacillus_sp_ICGEB2008__.RAST.CDS.4943, Paenibacillus_sp_ICGEB2008__.RAST.CDS.2244, Paenibacillus_sp_ICGEB2008__.RAST.CDS.2231, Paenibacillus_sp_ICGEB2008__.RAST.CDS.103, Paenibacillus_sp_ICGEB2008__.RAST.CDS.1307, Paenibacillus_sp_ICGEB2008__.RAST.CDS.2242, Paenibacillus_sp_ICGEB2008__.RAST.CDS.1306, Paenibacillus_sp_ICGEB2008__.RAST.CDS.2694